Phenylalanine metabolism in Enterococcus faecium C68
Subsystem of AGORA2 Enterococcus faecium C68, a genome-scale metabolic model of Enterococcus faecium C68, version 2.01. It holds 12 reactions and 18 genes.

reaction | equation | compartment | EC | gene rule | PMID
DDPA: 3-deoxy-D-arabino-heptulosonate 7-phosphate synthetase | D-Erythrose 4-phosphate + Water + Phosphoenolpyruvate -> 2-Dehydro-3-deoxy-D-arabino-heptonate 7-phosphate + hydrogenphosphate | cytosol | 4.1.2.15 | EFXG_RS05695 and unknown genes | -
DHQS: 3-dehydroquinate synthase | 2-Dehydro-3-deoxy-D-arabino-heptonate 7-phosphate -> 3-Dehydroquinate + hydrogenphosphate | cytosol | 4.2.3.4 | EFXG_RS05700 or aroB [WP_002289143.1] | -
DHQTi: 3-dehydroquinate dehydratase, irreversible | 3-Dehydroquinate -> 3-Dehydroshikimate + Water | cytosol | 4.2.1.10 | EFXG_RS09760 or E6A31_RS09485 [WP_002287741.1] | -
SHK3Dr: shikimate dehydrogenase | 3-Dehydroshikimate + proton + Nicotinamide adenine dinucleotide phosphate - reduced <-> Nicotinamide adenine dinucleotide phosphate + Shikimate | cytosol | 1.1.1.25 | EFXG_RS06915 or aroE [WP_002289627.1] | -
SHKK: shikimate kinase | ATP + Shikimate -> ADP + proton + Shikimate 5-phosphate | cytosol | 2.7.1.71 | 565664.3.1821_1.peg | -
PSCVT: 3-phosphoshikimate 1-carboxyvinyltransferase | Phosphoenolpyruvate + Shikimate 5-phosphate <-> 5-O-(1-Carboxyvinyl)-3-phosphoshikimate + hydrogenphosphate | cytosol | 2.5.1.19 | 565664.3.1822_6.peg | -
CHORS: chorismate synthase | 5-O-(1-Carboxyvinyl)-3-phosphoshikimate -> chorismate + hydrogenphosphate | cytosol | 4.2.3.5 | 565664.3.1824_9.peg | -
CHORM: chorismate mutase | chorismate -> Prephenate | cytosol | 5.4.99.5 | 565664.3.359_10.peg | -
LARGNAT: L-arogenate:2-oxoglutarate aminotransferase | L-Arogenate + Oxaloacetate <-> L-aspartate + Prephenate | cytosol | 2.6.1.57 | 565664.3.1441_21.peg or 565664.3.1987_21.peg or 565664.3.2041_21.peg or 565664.3.2797_18.peg or 565664.3.715_21.peg | -
PPNDH: prephenate dehydratase | proton + Prephenate -> Carbon dioxide + Water + keto-phenylpyruvate | cytosol | 4.2.1.51 | 565664.3.1820_13.peg | -
PHETA1: Phenylalanine Transaminase | 2-Oxoglutarate + L-phenylalanine <-> L-glutamate + keto-phenylpyruvate | cytosol | 2.6.1.1, 2.6.1.42, 2.6.1.5, 2.6.1.57, 2.6.1.58, 2.6.1.9 | 565664.3.1441_21.peg or 565664.3.1987_21.peg or 565664.3.2041_21.peg or 565664.3.2797_18.peg or 565664.3.715_21.peg | -
HOPNTAL: 4-hydroxy-2-oxopentanoate aldolase | 4-Hydroxy-2-oxopentanoate -> Acetaldehyde + Pyruvate | cytosol | 4.1.3.39 | EFXG_RS10715 or EFXG_RS10715 | -

Genes: 565664.3.359_10.peg, 565664.3.1824_9.peg, EFXG_RS05695, EFXG_RS05700, aroB, EFXG_RS09760, E6A31_RS09485, EFXG_RS10715, 565664.3.1441_21.peg, 565664.3.1987_21.peg, 565664.3.2041_21.peg, 565664.3.2797_18.peg, 565664.3.715_21.peg, 565664.3.1820_13.peg, 565664.3.1822_6.peg, EFXG_RS06915, aroE, 565664.3.1821_1.peg